One subsystem of Roseobacter-litoralis-strain-B14-M9 (27410/27410-2020-group-project-group11_-roseobacter), a genome-scale metabolic model of Roseobacter litoralis: 4 reactions and 3 genes.
The model file names no subsystems; reactions are grouped by the subsystem or pathway that their identifiers have in BiGG, VMH, KEGG or MetaCyc, so a group may be only a fragment of its pathway.

1. Betaine-aldehyde dehydrogenase, EC 1.2.1.8
   Betaine aldehyde + H2O + Nicotinamide adenine dinucleotide => Glycine betaine + 2 H+ + Nicotinamide adenine dinucleotide - reduced  (cytosol)
   Genes: WP_187428245.1 or WP_187429252.1 or WP_187430337.1

2. Betaine-homocysteine S-methyltransferase, EC 2.1.1.5
   Glycine betaine + L-Homocysteine => L-Methionine + N,N-Dimethylglycine  (cytosol)

3. DMGDH
   Flavin adenine dinucleotide oxidized + H2O + N,N-Dimethylglycine <=> Flavin adenine dinucleotide reduced + Formaldehyde + Sarcosine  (cytosol)

4. Glycine-cleavage complex, EC 1.4.4.2
   Glycine + H+ + Lipoylprotein => CO2 + S Aminomethyldihydrolipoylprotein  (cytosol)

Genes: WP_187428245.1, WP_187429252.1, WP_187430337.1

Subsystem: Glycine, serine and threonine metabolism